One subsystem of AGORA2 Erysipelotrichaceae nov ERR2221343, a genome-scale metabolic model of Erysipelotrichaceae nov ERR2221343, version 2.01: 15 reactions and 3 genes.

- chorismate => 4-hydroxybenzoate + Pyruvate in the cytosol. Chorismate pyruvate lyase (EC 4.1.3.40), no gene assigned. MetaNetX MNXR1161.
- 4-hydroxybenzoate + all-trans-Octaprenyl diphosphate => 3-Octaprenyl-4-hydroxybenzoate + Diphosphate in the cytosol. Hydroxybenzoate octaprenyltransferase (EC 2.5.1.39), no gene assigned. MetaNetX MNXR55621.
- 3-Octaprenyl-4-hydroxybenzoate + H+ => 2-Octaprenylphenol + CO2 in the cytosol. Octaprenyl-hydroxybenzoate decarboxylase (EC 4.1.1.-), encoded by ERR2221343.contigs.RAST.CDS.974. MetaNetX MNXR3978.
- 2-Octaprenylphenol + 2 ATP + 3 H2O + NAD+ => 2-Octaprenyl-6-hydroxyphenol + 2 ADP + 3 H+ + NADH + 2 phosphate in the cytosol. 2-Octaprenylphenol hydroxylase (anaerobic), no gene assigned. MetaNetX MNXR3981.
- 2-Octaprenyl-6-hydroxyphenol + S-Adenosyl-L-methionine => 2-Octaprenyl-6-methoxyphenol + S-Adenosyl-L-homocysteine + H+ in the cytosol. 2-octaprenyl-6-hydroxyphenol methylase (EC 2.1.1.222, 2.1.1.64), no gene assigned. MetaNetX MNXR3953.
- 2-Octaprenyl-6-methoxyphenol + 2 ATP + 3 H2O + NAD+ => 2-Octaprenyl-6-methoxy-1,4-benzoquinol + 2 ADP + 3 H+ + NADH + 2 phosphate in the cytosol. 2-octaprenyl-6-methoxyphenol hydroxylase (anaerobic) (EC 1.14.13.-), no gene assigned.
- 2-Octaprenyl-6-methoxy-1,4-benzoquinol + S-Adenosyl-L-methionine => 2-Octaprenyl-3-methyl-6-methoxy- 1,4-benzoquinol + S-Adenosyl-L-homocysteine + H+ in the cytosol. 2-Octaprenyl-6-methoxy-benzoquinol methylase (EC 2.1.1.201), no gene assigned. MetaNetX MNXR69584.
- 2-Octaprenyl-3-methyl-6-methoxy- 1,4-benzoquinol + 2 ATP + 3 H2O + NAD+ => 2-Octaprenyl-3-methyl-5-hydroxy-6-methoxy-1,4-benzoquinol + 2 ADP + 3 H+ + NADH + 2 phosphate in the cytosol. 2-Octaprenyl-3-methyl-6-methoxy-1,4-benzoquinol hydroxylase (anaerobic) (EC 1.14.13.-), no gene assigned. MetaNetX MNXR69587.
- 2-Octaprenyl-3-methyl-5-hydroxy-6-methoxy-1,4-benzoquinol + S-Adenosyl-L-methionine => S-Adenosyl-L-homocysteine + H+ + Ubiquinol-8 in the cytosol. 3-Dimethylubiquinonol 3-methyltransferase (EC 2.1.1.64), no gene assigned. MetaNetX MNXR1632.
- S-Adenosyl-L-homocysteine + H+ + Menaquinone 7 => 2-Demethylmenaquinone 7 + S-Adenosyl-L-methionine in the cytosol. S-adenosylmethione:2-demthylmenaquinone methyltransferase (menaquinone 7), reversed (EC 2.1.1.163), no gene assigned. MetaNetX MNXR81103.
- 2-Demethylmenaquinone 7 + CO2 + NADH + Diphosphate => 1,4-Dihydroxy-2-naphthoate + all-trans-Heptaprenyl diphosphate + NAD+ in the cytosol. 1,4-dihydroxy-2-naphthoate polyprenyltransferase (EC 2.5.1.74), no gene assigned. MetaNetX MNXR79883.
- 1,4-Dihydroxy-2-naphthoate + H+ + all-trans-Octaprenyl diphosphate => 2-Demethylmenaquinol 8 + CO2 + Diphosphate in the cytosol. 1,4-dihydroxy-2-naphthoate octaprenyltransferase (EC 2.5.1.74), no gene assigned. MetaNetX MNXR55224.
- 2-Demethylmenaquinone 8 + S-Adenosyl-L-methionine => S-Adenosyl-L-homocysteine + H+ + Menaquinone 8 in the cytosol. S-adenosylmethione:2-demthylmenaquinone methyltransferase (menaquinone 8), encoded by ERR2221343.contigs.RAST.CDS.586.
- S-Adenosyl-L-methionine + Demethylphylloquinone <=> S-Adenosyl-L-homocysteine + H+ + phylloquinone in the cytosol. 2-heptaprenyl-1,4-naphthoquinone methyltransferase (EC 2.1.1.163) (EC 2.1.1.-), encoded by ERR2221343.contigs.RAST.CDS.586. MetaNetX MNXR74897.
- 2-Oxoglutarate + H+ + Isochorismate => 2-Succinyl-5-enolpyruvyl-6-hydroxy-3-cyclohexene-1-carboxylate + CO2 in the cytosol. 2-succinyl-5-enolpyruvyl-6-hydroxy-3-cyclohexene-1-carboxylic-acid synthase (EC 2.2.1.9), encoded by ERR2221343.contigs.RAST.CDS.1586. MetaNetX MNXR57284.

Subsystem: Ubiquinone and other terpenoid-quinone biosynthesis